JB_bin_12_pep (JianfengLiu1/Biohydrogen_GEMs_iMeta): Transport, Outer Membrane
Organism: an organism or community that the file does not name
2 reactions.
The model file names no subsystems; reactions are grouped by the subsystem or pathway that their identifiers have in BiGG, VMH, KEGG or MetaCyc, so a group may be only a fragment of its pathway.

Boundary reactions, extracellular space, both ways: 1-O-methyl-Beta-D-glucuronate; 2-Oxoarginine.